Lactobacillus sp. UMNPBX12 (Tjmoutinho/Lactobacillus): Starch and sucrose metabolism
Organism: Lactobacillus sp. UMNPBX12
11 reactions and 10 genes.
The model file names no subsystems; reactions are grouped by the subsystem or pathway that their identifiers have in BiGG, VMH, KEGG or MetaCyc, so a group may be only a fragment of its pathway.

reaction | equation | compartment | EC | gene rule | PMID
rxn01966_c: alpha,alpha-Trehalose:orthophosphate beta-D-glucosyltransferase | Phosphate + TRHL ⇌ D-Glucose + beta-D-Glucose 1-phosphate | cytosol | 2.4.1.64 | 2042035_._3_._peg_._1313 | -
rxn01132_c: Maltose:phosphate 1-beta-D-glucosyltransferase | Phosphate + Maltose ⇌ D-Glucose + beta-D-Glucose 1-phosphate | cytosol | 2.4.1.8 | 2042035_._3_._peg_._1313 | -
rxn00606_c: alpha,alpha-Trehalose-6-phosphate phosphoglucohydrolase | H2O + Trehalose 6-phosphate ⇌ D-Glucose + D-glucose-6-phosphate | cytosol | 3.2.1.122, 3.2.1.93 | 2042035_._3_._peg_._1465 | -
rxn05746_c: Maltodextrin glucosidase (maltotriose) | H2O + Amylotriose ⇌ D-Glucose + Maltose | cytosol | 2.4.1.8, 3.2.1.20 | 2042035_._3_._peg_._1311 | -
rxn00022_c: maltose glucohydrolase | H2O + Maltose → 2 D-Glucose | cytosol | 3.2.1.20 | 2042035_._3_._peg_._1311 or 2042035_._3_._peg_._644 | -
rxn01967_c: beta-D-Glucose 1-phosphate 1,6-phosphomutase | beta-D-Glucose 1-phosphate ⇌ beta-D-Glucose 6-phosphate | cytosol | 5.4.2.6 | 2042035_._3_._peg_._1314 or 2042035_._3_._peg_._1314 | -
rxn00020_c: cellobiose glucohydrolase | H2O + CELB → 2 beta-D-Glucose | cytosol | 3.2.1.21 | 2042035_._3_._peg_._1557 or 2042035_._3_._peg_._750 | -
rxn00607_c: Maltose-6'-phosphate 6-phosphoglucohydrolase | H2O + maltose-6-phosphate → D-Glucose + D-glucose-6-phosphate | cytosol | 3.2.1.122 | 2042035_._3_._peg_._2030 | -
rxn00222_c: cellobiose glucohydrolase | H2O + CELB → 2 D-Glucose | cytosol | 3.2.1.21, 3.2.1.74 | 2042035_._3_._peg_._1557 or 2042035_._3_._peg_._750 | -
rxn00577_c: sucrose:phosphate alpha-D-glucosyltransferase | Phosphate + Sucrose ⇌ D-Fructose + Glucose-1-phosphate | cytosol | 2.4.1.7 | 2042035_._3_._peg_._1586 | -
rxn01215_c: 3-phospho-D-glyceroyl-phosphate:alpha-D-glucose-1-phosphate 6-phosphotransferase | H+ + Glucose-1-phosphate + 1,3-Bisphospho-D-glycerate ⇌ 3-Phosphoglycerate + alpha-D-glucose-1,6-biphosphate | cytosol | 2.7.1.106 | 2042035_._3_._peg_._273 | -